Pyrimidine catabolism in Acidaminococcus intestini
Subsystem of Acidaminococcus intestini RyC MR95 (petemeng/metagenomics-best-practices), a genome-scale metabolic model of Acidaminococcus intestini. It holds 4 reactions and 4 genes.
The model file names no subsystems; reactions are grouped by the subsystem or pathway that their identifiers have in BiGG, VMH, KEGG or MetaCyc, so a group may be only a fragment of its pathway.

reaction | equation | compartment | EC | gene rule | PMID
BUP2: Beta-Ureidopropionase (D-3-Amino-Isobutanoate Forming) | 3-Ureidoisobutyrate + Water + 2 proton → D-3-Amino-isobutanoate + Carbon dioxide + Ammonium | cytosol | - | 568816.8.peg.703 | -
DCMPDAi: dCMP deaminase irreversible | dCMP + Water + proton → dUMP + Ammonium | cytosol | - | 568816.8.peg.545 | -
DHORDnad: NAD dependent dihydoorotic acid dehydrogenase | (S)-dihydroorotate + Nicotinamide adenine dinucleotide → proton + Nicotinamide adenine dinucleotide - reduced + Orotate | cytosol | - | 568816.4.985_10.peg or 568816.4.986_11.peg | -
UPPN: B-Ureidopropionase | N-carbamoyl-beta-alaninate + Water + 2 proton → beta-alanine + Carbon dioxide + Ammonium | cytosol | 3.5.1.6 | 568816.8.peg.703 | -

Genes: 568816.8.peg.703, 568816.8.peg.545, 568816.4.985_10.peg, 568816.4.986_11.peg